Model Exported from COBRA Toolbox (emilpaulitz/PCM): MetaCyc:pyrimidine deoxyribonucleotide phosphorylation
Organism: an organism or community that the file does not name
4 reactions and 1 gene.

reaction | equation | compartment | EC | gene rule | PMID
ATP:dTDP phosphotransferase | Adenosine 5-triphosphate + H+, proton + dTDP -> Adenosine 5-diphosphate + dTTP | chloroplast | - | ATCol_0_5G60300 | -
ATP:dTDP phosphotransferase (reversible) | Adenosine 5-diphosphate + dTTP -> Adenosine 5-triphosphate + H+, proton + dTDP | chloroplast | - | ATCol_0_5G60300 | -
ATP:dCDP phosphotransferase | Adenosine 5-triphosphate + H+, proton + dCDP -> Adenosine 5-diphosphate + dCTP | chloroplast | - | ATCol_0_5G60300 | -
ATP:dCDP phosphotransferase (reversible) | Adenosine 5-diphosphate + dCTP -> Adenosine 5-triphosphate + H+, proton + dCDP | chloroplast | - | ATCol_0_5G60300 | -